Metabolic pathways - Marivirga arenosa (part 1 of 3)
KEGG pathway marp01100
Organism: Marivirga arenosa (Prokaryotes > Bacteria > Bacteroidota > Marivirga)
Genes are placed on KEGG's reference pathway by orthology. The organism may not use every step.
Only part of this genome's gene assignments is listed here.
Class: Pathway map

[Histidine biosynthesis, PRPP => histidine (module M00026, complete in this genome)]
(1) 5-Phospho-alpha-D-ribose 1-diphosphate <=> 1-(5-Phospho-D-ribosyl)-ATP. 1-(5-Phospho-D-ribosyl)-ATP + Diphosphate <=> ATP + 5-Phospho-alpha-D-ribose 1-diphosphate (R01071, EC 2.4.2.17). Catalysed by ATP phosphoribosyltransferase: hisG (QYS47_02295).
(2) 1-(5-Phospho-D-ribosyl)-ATP <=> Phosphoribosyl-AMP. 1-(5-Phospho-D-ribosyl)-ATP + H2O <=> Phosphoribosyl-AMP + Diphosphate (R04035, EC 3.6.1.31). Catalysed by phosphoribosyl-AMP cyclohydrolase / phosphoribosyl-ATP pyrophosphohydrolase: hisIE (QYS47_18865).
(3) Phosphoribosyl-AMP <=> 5-(5-Phospho-D-ribosylaminoformimino)-1-(5-phosphoribosyl)-imidazole-4-carboxamide. Phosphoribosyl-AMP + H2O <=> 5-(5-Phospho-D-ribosylaminoformimino)-1-(5-phosphoribosyl)-imidazole-4-carboxamide (R04037, EC 3.5.4.19). Catalysed by phosphoribosyl-AMP cyclohydrolase / phosphoribosyl-ATP pyrophosphohydrolase: hisIE.
(4) 5-(5-Phospho-D-ribosylaminoformimino)-1-(5-phosphoribosyl)-imidazole-4-carboxamide <=> N-(5'-Phospho-D-1'-ribulosylformimino)-5-amino-1-(5''-phospho-D-ribosyl)-4-imidazolecarboxamide. Reaction R04640.
(5) N-(5'-Phospho-D-1'-ribulosylformimino)-5-amino-1-(5''-phospho-D-ribosyl)-4-imidazolecarboxamide <=> D-erythro-1-(Imidazol-4-yl)glycerol 3-phosphate. N-(5'-Phospho-D-1'-ribulosylformimino)-5-amino-1-(5''-phospho-D-ribosyl)-4-imidazolecarboxamide + L-Glutamine <=> D-erythro-1-(Imidazol-4-yl)glycerol 3-phosphate + 1-(5'-Phosphoribosyl)-5-amino-4-imidazolecarboxamide + L-Glutamate (R04558, EC 4.3.2.10). Catalysed by imidazole glycerol-phosphate synthase subunit HisF: hisF (QYS47_18860); imidazole glycerol-phosphate synthase subunit HisH: hisH (QYS47_18850).
(6) D-erythro-1-(Imidazol-4-yl)glycerol 3-phosphate <=> 3-(Imidazol-4-yl)-2-oxopropyl phosphate. D-erythro-1-(Imidazol-4-yl)glycerol 3-phosphate <=> 3-(Imidazol-4-yl)-2-oxopropyl phosphate + H2O (R03457, EC 4.2.1.19). Catalysed by imidazoleglycerol-phosphate dehydratase / histidinol-phosphatase: hisB (QYS47_20520).
(7) 3-(Imidazol-4-yl)-2-oxopropyl phosphate <=> L-Histidinol phosphate. L-Histidinol phosphate + 2-Oxoglutarate <=> 3-(Imidazol-4-yl)-2-oxopropyl phosphate + L-Glutamate (R03243, EC 2.6.1.9). Catalysed by histidinol-phosphate aminotransferase: hisC (QYS47_02305).
(8) L-Histidinol phosphate <=> L-Histidinol. L-Histidinol phosphate + H2O <=> L-Histidinol + Orthophosphate (R03013, EC 3.1.3.15). Catalysed by imidazoleglycerol-phosphate dehydratase / histidinol-phosphatase: hisB.
(9) L-Histidinol <=> L-Histidinal. L-Histidinol + NAD+ <=> L-Histidinal + NADH + H+ (R03012, EC 1.1.1.23). Catalysed by histidinol dehydrogenase: hisD (QYS47_02300).
(10) L-Histidinal <=> L-Histidine. L-Histidinal + H2O + NAD+ <=> L-Histidine + NADH + H+ (R01163, EC 1.1.1.23). Catalysed by histidinol dehydrogenase: hisD.

[Glycolysis (Embden-Meyerhof pathway), glucose => pyruvate (module M00001, complete in this genome)]
(1) alpha-D-Glucose <=> alpha-D-Glucose 6-phosphate. Polyphosphate + alpha-D-Glucose <=> Polyphosphate + alpha-D-Glucose 6-phosphate (R02189, EC 2.7.1.63). Catalysed by polyphosphate glucokinase: QYS47_34395.
(2) alpha-D-Glucose 6-phosphate <=> D-Fructose 6-phosphate (R13199, EC 5.3.1.9). Catalysed by glucose-6-phosphate isomerase: pgi (QYS47_33660).
(3) D-Fructose 6-phosphate <=> D-Fructose 1,6-bisphosphate. ATP + D-Fructose 6-phosphate <=> ADP + D-Fructose 1,6-bisphosphate (R00756, EC 2.7.1.11). Catalysed by 6-phosphofructokinase 1: pfkA (QYS47_01925), pfkA (QYS47_07800).
(4) D-Fructose 1,6-bisphosphate <=> Glycerone phosphate + D-Glyceraldehyde 3-phosphate (R01068, EC 4.1.2.13). Catalysed by fructose-bisphosphate aldolase, class II: fbaA (QYS47_01415).
(5) Glycerone phosphate <=> D-Glyceraldehyde 3-phosphate. D-Glyceraldehyde 3-phosphate <=> Glycerone phosphate (R01015, EC 5.3.1.1). Catalysed by triosephosphate isomerase (TIM): tpiA (QYS47_10685).
(6) D-Glyceraldehyde 3-phosphate <=> 3-Phospho-D-glyceroyl phosphate. D-Glyceraldehyde 3-phosphate + Orthophosphate + NAD+ <=> 3-Phospho-D-glyceroyl phosphate + NADH + H+ (R01061, EC 1.2.1.12). Catalysed by glyceraldehyde 3-phosphate dehydrogenase (phosphorylating): gap (QYS47_02400).
(7) 3-Phospho-D-glyceroyl phosphate <=> 3-Phospho-D-glycerate. Reaction R01512.
(8) 3-Phospho-D-glycerate <=> 2-Phospho-D-glycerate. 2-Phospho-D-glycerate <=> 3-Phospho-D-glycerate (R01518, EC 5.4.2.12). Catalysed by 2,3-bisphosphoglycerate-independent phosphoglycerate mutase: gpmI (QYS47_13050).
(9) 2-Phospho-D-glycerate <=> Phosphoenolpyruvate. 2-Phospho-D-glycerate <=> Phosphoenolpyruvate + H2O (R00658, EC 4.2.1.11). Catalysed by enolase 1/2/3: eno (QYS47_06995).
(10) Phosphoenolpyruvate <=> Pyruvate. ATP + Pyruvate <=> ADP + Phosphoenolpyruvate (R00200, EC 2.7.1.40). Catalysed by pyruvate kinase: pyk (QYS47_20610).

[Heme biosynthesis, plants and bacteria, glutamate => heme (module M00121, complete in this genome)]
(1) L-Glutamate <=> L-Glutamyl-tRNA(Glu). tRNA(Glu) + L-Glutamate + ATP <=> L-Glutamyl-tRNA(Glu) + Diphosphate + AMP (R05578, EC 6.1.1.17). Catalysed by glutamyl-tRNA synthetase: gltX (QYS47_28545).
(2) L-Glutamyl-tRNA(Glu) <=> (S)-4-Amino-5-oxopentanoate. L-Glutamyl-tRNA(Glu) + NADPH + H+ <=> (S)-4-Amino-5-oxopentanoate + tRNA(Glu) + NADP+ (R04109, EC 1.2.1.70). Catalysed by glutamyl-tRNA reductase: hemA (QYS47_16695).
(3) (S)-4-Amino-5-oxopentanoate <=> 5-Aminolevulinate. 5-Aminolevulinate <=> (S)-4-Amino-5-oxopentanoate (R02272, EC 5.4.3.8). Catalysed by glutamate-1-semialdehyde 2,1-aminomutase: hemL (QYS47_06380).
(4) 5-Aminolevulinate <=> Porphobilinogen. 2 5-Aminolevulinate <=> Porphobilinogen + 2 H2O (R00036, EC 4.2.1.24). Catalysed by porphobilinogen synthase: hemB (QYS47_17625).
(5) Porphobilinogen <=> Hydroxymethylbilane. 4 Porphobilinogen + H2O <=> Hydroxymethylbilane + 4 Ammonia (R00084, EC 2.5.1.61). Catalysed by hydroxymethylbilane synthase: hemC (QYS47_15030).
(6) Hydroxymethylbilane <=> Uroporphyrinogen III. Reaction R03165.
(7) Uroporphyrinogen III <=> Coproporphyrinogen III. Uroporphyrinogen III <=> Coproporphyrinogen III + 4 CO2 (R03197, EC 4.1.1.37). Catalysed by uroporphyrinogen decarboxylase: hemE (QYS47_10260).
(8) Coproporphyrinogen III <=> Protoporphyrinogen IX. Coproporphyrinogen III + Oxygen <=> Protoporphyrinogen IX + 2 CO2 + 2 H2O (R03220, EC 1.3.3.3). Catalysed by coproporphyrinogen III oxidase: hemF (QYS47_19070). Alternatively: Coproporphyrinogen III + 2 S-Adenosyl-L-methionine <=> Protoporphyrinogen IX + 2 CO2 + 2 L-Methionine + 2 5'-Deoxyadenosine (R06895, EC 1.3.98.3). Catalysed by oxygen-independent coproporphyrinogen III oxidase: hemN (QYS47_08285).
(9) Protoporphyrinogen IX <=> Protoporphyrin. Reaction R03222 or R09489 or R12605.
(10) Protoporphyrin <=> Heme. Protoporphyrin + Fe2+ <=> Heme + 2 H+ (R00310, EC 4.98.1.1). Catalysed by protoporphyrin/coproporphyrin ferrochelatase: hemH (QYS47_10715).

[De novo purine biosynthesis, PRPP + glutamine => IMP (module M00048, complete in this genome)]
(1) 5-Phospho-alpha-D-ribose 1-diphosphate + L-Glutamine <=> 5-Phosphoribosylamine. Reaction R01072.
(2) 5-Phosphoribosylamine <=> 5'-Phosphoribosylglycinamide. ATP + 5-Phosphoribosylamine + Glycine <=> ADP + Orthophosphate + 5'-Phosphoribosylglycinamide (R04144, EC 6.3.4.13). Catalysed by phosphoribosylamine---glycine ligase: purD (QYS47_20235).
(3) 5'-Phosphoribosylglycinamide <=> 5'-Phosphoribosyl-N-formylglycinamide. 10-Formyltetrahydrofolate + 5'-Phosphoribosylglycinamide <=> Tetrahydrofolate + 5'-Phosphoribosyl-N-formylglycinamide (R04325, EC 2.1.2.2). Catalysed by phosphoribosylglycinamide formyltransferase 1: purN (QYS47_12475).
(4) 5'-Phosphoribosyl-N-formylglycinamide <=> 2-(Formamido)-N1-(5'-phosphoribosyl)acetamidine. ATP + 5'-Phosphoribosyl-N-formylglycinamide + L-Glutamine + H2O <=> ADP + Orthophosphate + 2-(Formamido)-N1-(5'-phosphoribosyl)acetamidine + L-Glutamate (R04463, EC 6.3.5.3). Catalysed by phosphoribosylformylglycinamidine synthase: purL (QYS47_24895).
(5) 2-(Formamido)-N1-(5'-phosphoribosyl)acetamidine <=> Aminoimidazole ribotide. Reaction R04208.
(6) Aminoimidazole ribotide <=> 5-Carboxyamino-1-(5-phospho-D-ribosyl)imidazole. Reaction R07404.
(7) 5-Carboxyamino-1-(5-phospho-D-ribosyl)imidazole <=> 1-(5-Phospho-D-ribosyl)-5-amino-4-imidazolecarboxylate (R07405, EC 5.4.99.18). Catalysed by 5-(carboxyamino)imidazole ribonucleotide mutase: purE (QYS47_14905).
(8) 1-(5-Phospho-D-ribosyl)-5-amino-4-imidazolecarboxylate <=> 1-(5'-Phosphoribosyl)-5-amino-4-(N-succinocarboxamide)-imidazole. Reaction R04591.
(9) 1-(5'-Phosphoribosyl)-5-amino-4-(N-succinocarboxamide)-imidazole <=> 1-(5'-Phosphoribosyl)-5-amino-4-imidazolecarboxamide. 1-(5'-Phosphoribosyl)-5-amino-4-(N-succinocarboxamide)-imidazole <=> Fumarate + 1-(5'-Phosphoribosyl)-5-amino-4-imidazolecarboxamide (R04559, EC 4.3.2.2). Catalysed by adenylosuccinate lyase: purB (QYS47_21200).
(10) 1-(5'-Phosphoribosyl)-5-amino-4-imidazolecarboxamide <=> 1-(5'-Phosphoribosyl)-5-formamido-4-imidazolecarboxamide. 10-Formyltetrahydrofolate + 1-(5'-Phosphoribosyl)-5-amino-4-imidazolecarboxamide <=> Tetrahydrofolate + 1-(5'-Phosphoribosyl)-5-formamido-4-imidazolecarboxamide (R04560, EC 2.1.2.3). Catalysed by phosphoribosylaminoimidazolecarboxamide formyltransferase / IMP cyclohydrolase: purH (QYS47_12465).
(11) 1-(5'-Phosphoribosyl)-5-formamido-4-imidazolecarboxamide <=> IMP. IMP + H2O <=> 1-(5'-Phosphoribosyl)-5-formamido-4-imidazolecarboxamide (R01127, EC 3.5.4.10). Catalysed by phosphoribosylaminoimidazolecarboxamide formyltransferase / IMP cyclohydrolase: purH.

[Gluconeogenesis, oxaloacetate => fructose-6P (module M00003, complete in this genome)]
(1) Oxaloacetate <=> Phosphoenolpyruvate. ATP + Oxaloacetate <=> ADP + Phosphoenolpyruvate + CO2 (R00341, EC 4.1.1.49). Catalysed by phosphoenolpyruvate carboxykinase (ATP): pckA (QYS47_25620).
(2) Phosphoenolpyruvate <=> 2-Phospho-D-glycerate. Reaction R00658 (eno), as in step 9 of module M00001.
(3) 2-Phospho-D-glycerate <=> 3-Phospho-D-glycerate. Reaction R01518 (gpmI), as in step 8 of module M00001.
(4) 3-Phospho-D-glycerate <=> 3-Phospho-D-glyceroyl phosphate. Reaction R01512.
(5) 3-Phospho-D-glyceroyl phosphate <=> D-Glyceraldehyde 3-phosphate. Reaction R01061 (gap), as in step 6 of module M00001.
(6) D-Glyceraldehyde 3-phosphate <=> Glycerone phosphate. Reaction R01015 (tpiA), as in step 5 of module M00001.
(7) Glycerone phosphate + D-Glyceraldehyde 3-phosphate <=> D-Fructose 1,6-bisphosphate. Reaction R01068 (fbaA), as in step 4 of module M00001.
(8) D-Fructose 1,6-bisphosphate <=> D-Fructose 6-phosphate. D-Fructose 1,6-bisphosphate + H2O <=> D-Fructose 6-phosphate + Orthophosphate (R00762, EC 3.1.3.11). Catalysed by fructose-1,6-bisphosphatase I: fbp (QYS47_16580).

[Glyoxylate cycle (module M00012, complete in this genome)]
(1) Acetyl-CoA + Oxaloacetate <=> Citrate. Reaction R00351.
(2) Citrate <=> cis-Aconitate. Citrate <=> cis-Aconitate + H2O (R01325, EC 4.2.1.3). Catalysed by aconitate hydratase A / 2-methylisocitrate dehydratase: acnA (QYS47_22280).
(3) cis-Aconitate <=> Isocitrate. Isocitrate <=> cis-Aconitate + H2O (R01900, EC 4.2.1.3). Catalysed by aconitate hydratase A / 2-methylisocitrate dehydratase: acnA.
(4) Isocitrate <=> Glyoxylate. Isocitrate <=> Succinate + Glyoxylate (R00479, EC 4.1.3.1). Catalysed by isocitrate/methylisocitrate lyase: aceA (QYS47_06270).
(5) Acetyl-CoA + Glyoxylate <=> (S)-Malate. (S)-Malate + CoA <=> Acetyl-CoA + H2O + Glyoxylate (R00472, EC 2.3.3.9). Catalysed by malate synthase: aceB (QYS47_06265).
(6) (S)-Malate <=> Oxaloacetate. (S)-Malate + NAD+ <=> Oxaloacetate + NADH + H+ (R00342, EC 1.1.1.37). Catalysed by malate dehydrogenase: mdh (QYS47_22660).

[Tryptophan biosynthesis, chorismate => tryptophan (module M00023, complete in this genome)]
(1) Chorismate <=> Anthranilate. Chorismate + Ammonia <=> Anthranilate + Pyruvate + H2O (R00985, EC 4.1.3.27). Catalysed by anthranilate synthase component II: QYS47_06600. Alternatively: Chorismate + L-Glutamine <=> Anthranilate + Pyruvate + L-Glutamate (R00986, EC 4.1.3.27). Catalysed by anthranilate synthase component II: QYS47_06600.
(2) Anthranilate <=> N-(5-Phospho-D-ribosyl)anthranilate. Reaction R01073.
(3) N-(5-Phospho-D-ribosyl)anthranilate <=> 1-(2-Carboxyphenylamino)-1-deoxy-D-ribulose 5-phosphate. Reaction R03509.
(4) 1-(2-Carboxyphenylamino)-1-deoxy-D-ribulose 5-phosphate <=> Indoleglycerol phosphate. 1-(2-Carboxyphenylamino)-1-deoxy-D-ribulose 5-phosphate <=> Indoleglycerol phosphate + CO2 + H2O (R03508, EC 4.1.1.48). Catalysed by indole-3-glycerol phosphate synthase: trpC (QYS47_06580).
(5) Indoleglycerol phosphate <=> L-Tryptophan. L-Serine + Indoleglycerol phosphate <=> L-Tryptophan + D-Glyceraldehyde 3-phosphate + H2O (R02722, EC 4.2.1.20). Catalysed by tryptophan synthase alpha chain: trpA (QYS47_06565).

[Citrate cycle, second carbon oxidation, 2-oxoglutarate => oxaloacetate (module M00011, complete in this genome)]
(1) 2-Oxoglutarate + Enzyme N6-(lipoyl)lysine => [Dihydrolipoyllysine-residue succinyltransferase] S-succinyldihydrolipoyllysine. Reaction R00621 then R03316 or R01700.
(2) [Dihydrolipoyllysine-residue succinyltransferase] S-succinyldihydrolipoyllysine => Succinyl-CoA + Enzyme N6-(dihydrolipoyl)lysine. Reaction R02570.
(3) Enzyme N6-(dihydrolipoyl)lysine <=> Enzyme N6-(lipoyl)lysine. Enzyme N6-(dihydrolipoyl)lysine + NAD+ <=> Enzyme N6-(lipoyl)lysine + NADH + H+ (R07618, EC 1.8.1.4). Catalysed by dihydrolipoyl dehydrogenase: lpdA (QYS47_19995).
(4) Succinyl-CoA <=> Succinate. ATP + Succinate + CoA <=> ADP + Orthophosphate + Succinyl-CoA (R00405, EC 6.2.1.5). Catalysed by succinyl-CoA synthetase alpha subunit: sucD (QYS47_03585); succinyl-CoA synthetase beta subunit: sucC (QYS47_01325).
(5) Succinate <=> Fumarate. Reaction R02164.
(6) Fumarate <=> (S)-Malate. (S)-Malate <=> Fumarate + H2O (R01082, EC 4.2.1.2). Catalysed by fumarate hydratase, class II: fumC (QYS47_13815).
(7) (S)-Malate <=> Oxaloacetate. Reaction R00342 (mdh), as in step 6 of module M00012.

[Glycine cleavage system (module M00621, complete in this genome)]
(1) Glycine + Lipoylprotein <=> [Protein]-S8-aminomethyldihydrolipoyllysine + CO2 (R03425, EC 1.4.4.2). Catalysed by glycine cleavage system P protein (glycine dehydrogenase): gcvP (QYS47_10375).
(2) [Protein]-S8-aminomethyldihydrolipoyllysine + Tetrahydrofolate <=> Dihydrolipoylprotein + 5,10-Methylenetetrahydrofolate + Ammonia (R04125, EC 2.1.2.10). Catalysed by glycine cleavage system T protein (aminomethyltransferase): gcvT (QYS47_34390).
(3) Dihydrolipoylprotein <=> Lipoylprotein. Dihydrolipoylprotein + NAD+ <=> Lipoylprotein + NADH + H+ (R03815, EC 1.8.1.4). Catalysed by dihydrolipoyl dehydrogenase: lpdA.
(4) From the substrate of step 2: Glycine + Tetrahydrofolate <=> Ammonia + 5,10-Methylenetetrahydrofolate. Glycine + Tetrahydrofolate + NAD+ <=> 5,10-Methylenetetrahydrofolate + Ammonia + CO2 + NADH + H+ (R01221, EC 1.4.1.27). Catalysed by glycine cleavage system P protein (glycine dehydrogenase): gcvP; dihydrolipoyl dehydrogenase: lpdA; glycine cleavage system T protein (aminomethyltransferase): gcvT; glycine cleavage system H protein: gcvH (QYS47_20185).

[Lipoic acid biosynthesis, plants and bacteria, octanoyl-ACP => dihydrolipoyl-E2/H (module M00881, complete in this genome)]
(1) Octanoyl-[acp] <=> [Lipoyl-carrier protein E2]-N6-octanoyl-L-lysine. Octanoyl-[acp] + Lipoyl-carrier protein E2 <=> [Lipoyl-carrier protein E2]-N6-octanoyl-L-lysine + Acyl-carrier protein (R12427, EC 2.3.1.181). Catalysed by lipoyl(octanoyl) transferase: lipB (QYS47_23405).
(2) [Lipoyl-carrier protein E2]-N6-octanoyl-L-lysine <=> Enzyme N6-(dihydrolipoyl)lysine. [Lipoyl-carrier protein E2]-N6-octanoyl-L-lysine + [Fe-S] cluster scaffold protein carrying a [4Fe-4S]2+ cluster + 2 S-Adenosyl-L-methionine + 2 Reduced [2Fe-2S] ferredoxin + 8 H+ <=> Enzyme N6-(dihydrolipoyl)lysine + [Fe-S] cluster scaffold protein + 2 Hydrogen sulfide + 4 Fe2+ + 2 L-Methionine + 2 5'-Deoxyadenosine + 2 Oxidized [2Fe-2S] ferredoxin (R12423, EC 2.8.1.8). Catalysed by lipoyl synthase: lipA (QYS47_15880).
(3) From the substrate of step 1: Octanoyl-[acp] <=> [Glycine cleavage system H]-N6-octanoyl-L-lysine. Octanoyl-[acp] + Glycine cleavage system H <=> [Glycine cleavage system H]-N6-octanoyl-L-lysine + Acyl-carrier protein (R12428, EC 2.3.1.181). Catalysed by lipoyl(octanoyl) transferase: lipB.
(4) [Glycine cleavage system H]-N6-octanoyl-L-lysine <=> Dihydrolipoylprotein. [Glycine cleavage system H]-N6-octanoyl-L-lysine + [Fe-S] cluster scaffold protein carrying a [4Fe-4S]2+ cluster + 2 S-Adenosyl-L-methionine + 2 Reduced [2Fe-2S] ferredoxin + 8 H+ <=> Dihydrolipoylprotein + [Fe-S] cluster scaffold protein + 2 Hydrogen sulfide + 4 Fe2+ + 2 L-Methionine + 2 5'-Deoxyadenosine + 2 Oxidized [2Fe-2S] ferredoxin (R12424, EC 2.8.1.8). Catalysed by lipoyl synthase: lipA.

[ADP-LDmanHep biosynthesis, sedoheptulose-7P => ADP-LDmanHep (module M00064, complete in this genome)]
(1) Sedoheptulose 7-phosphate <=> D-glycero-beta-D-manno-Heptose 7-phosphate (R05645, EC 5.3.1.28). Catalysed by D-sedoheptulose 7-phosphate isomerase: lpcA (QYS47_11025).
(2) D-glycero-beta-D-manno-Heptose 7-phosphate <=> D-glycero-beta-D-manno-Heptose 1,7-bisphosphate. Reaction R05646.
(3) D-glycero-beta-D-manno-Heptose 1,7-bisphosphate <=> D-glycero-beta-D-manno-Heptose 1-phosphate. Reaction R05647.
(4) D-glycero-beta-D-manno-Heptose 1-phosphate <=> ADP-D-glycero-beta-D-manno-heptose. ATP + D-glycero-beta-D-manno-Heptose 1-phosphate <=> Diphosphate + ADP-D-glycero-beta-D-manno-heptose (R05644, EC 2.7.7.70). Catalysed by D-glycero-beta-D-manno-heptose 1-phosphate adenylyltransferase: rfaE2 (QYS47_15585).
(5) ADP-D-glycero-beta-D-manno-heptose <=> ADP-L-glycero-beta-D-manno-heptose (R05176, EC 5.1.3.20). Catalysed by ADP-L-glycero-D-manno-heptose 6-epimerase: rfaD (QYS47_20370).

[Histidine degradation, histidine => N-formiminoglutamate => glutamate (module M00045, complete in this genome)]
(1) L-Histidine <=> Urocanate. L-Histidine <=> Urocanate + Ammonia (R01168, EC 4.3.1.3). Catalysed by histidine ammonia-lyase: hutH (QYS47_34305).
(2) Urocanate <=> 4-Imidazolone-5-propanoate. 4-Imidazolone-5-propanoate <=> Urocanate + H2O (R02914, EC 4.2.1.49). Catalysed by urocanate hydratase: hutU (QYS47_02165).
(3) 4-Imidazolone-5-propanoate <=> N-Formimino-L-glutamate. 4-Imidazolone-5-propanoate + H2O <=> N-Formimino-L-glutamate (R02288, EC 3.5.2.7). Catalysed by imidazolonepropionase: hutI (QYS47_31115).
(4) N-Formimino-L-glutamate <=> N-Formyl-L-glutamate. Reaction R02286.
(5) N-Formyl-L-glutamate <=> L-Glutamate. Reaction R00525.

[Pentose phosphate pathway, non-oxidative phase, fructose-6P => ribose-5P (module M00007, complete in this genome)]
(1) D-Fructose 6-phosphate + D-Glyceraldehyde 3-phosphate <=> D-Erythrose 4-phosphate + D-Xylulose 5-phosphate. Reaction R01067.
(2) D-Erythrose 4-phosphate + D-Fructose 6-phosphate <=> Sedoheptulose 7-phosphate + D-Glyceraldehyde 3-phosphate. Sedoheptulose 7-phosphate + D-Glyceraldehyde 3-phosphate <=> D-Erythrose 4-phosphate + D-Fructose 6-phosphate (R08575, EC 2.2.1.2). Catalysed by transaldolase: fsa (QYS47_19535).
(3) Sedoheptulose 7-phosphate + D-Glyceraldehyde 3-phosphate <=> D-Ribose 5-phosphate + D-Xylulose 5-phosphate. Reaction R01641.
(4) D-Xylulose 5-phosphate <=> D-Ribulose 5-phosphate. D-Ribulose 5-phosphate <=> D-Xylulose 5-phosphate (R01529, EC 5.1.3.1). Catalysed by ribulose-phosphate 3-epimerase: rpe (QYS47_26010).
(5) D-Ribulose 5-phosphate <=> D-Ribose 5-phosphate. D-Ribose 5-phosphate <=> D-Ribulose 5-phosphate (R01056, EC 5.3.1.6). Catalysed by ribose 5-phosphate isomerase B: rpiB (QYS47_15300).

[Biotin biosynthesis, pimeloyl-ACP/CoA => biotin (module M00123, complete in this genome)]
(1) Pimeloyl-[acyl-carrier protein] <=> 8-Amino-7-oxononanoate. Reaction R10124.
(2) New starting compound: Pimeloyl-CoA <=> 8-Amino-7-oxononanoate. Reaction R03210.
(3) 8-Amino-7-oxononanoate <=> 7,8-Diaminononanoate. S-Adenosyl-L-methionine + 8-Amino-7-oxononanoate <=> S-Adenosyl-4-methylthio-2-oxobutanoate + 7,8-Diaminononanoate (R03231, EC 2.6.1.62). Catalysed by adenosylmethionine---8-amino-7-oxononanoate aminotransferase: bioA (QYS47_31355).
(4) 7,8-Diaminononanoate <=> Dethiobiotin. ATP + 7,8-Diaminononanoate + CO2 <=> ADP + Orthophosphate + Dethiobiotin (R03182, EC 6.3.3.3). Catalysed by dethiobiotin synthetase: bioD (QYS47_02425).
(5) Dethiobiotin <=> Biotin. Dethiobiotin + Sulfur donor + 2 S-Adenosyl-L-methionine + 2 e- + 2 H+ <=> Biotin + 2 L-Methionine + 2 5'-Deoxyadenosine (R01078, EC 2.8.1.6). Catalysed by biotin synthase: bioB (QYS47_03415).

[Proline metabolism (module M00972, complete in this genome)]
(1) L-Ornithine <=> L-Glutamate 5-semialdehyde. L-Ornithine + 2-Oxoglutarate <=> L-Glutamate 5-semialdehyde + L-Glutamate (R00667, EC 2.6.1.13). Catalysed by ornithine--oxo-acid transaminase: rocD (QYS47_10080).
(2) L-Glutamate 5-semialdehyde <=> (S)-1-Pyrroline-5-carboxylate. L-Glutamate 5-semialdehyde <=> (S)-1-Pyrroline-5-carboxylate + H2O (R03314). Non-enzymatic.
(3) (S)-1-Pyrroline-5-carboxylate <=> L-Proline. L-Proline + NAD+ <=> (S)-1-Pyrroline-5-carboxylate + NADH + H+ (R01248, EC 1.5.1.2). Catalysed by pyrroline-5-carboxylate reductase: proC (QYS47_30570). Alternatively: L-Proline + NADP+ <=> (S)-1-Pyrroline-5-carboxylate + NADPH + H+ (R01251, EC 1.5.1.2). Catalysed by pyrroline-5-carboxylate reductase: proC.
(4) L-Proline <=> (S)-1-Pyrroline-5-carboxylate. Reaction R01253.

[CMP-KDO biosynthesis, ribulose-5P => CMP-KDO (module M00063, complete in this genome)]
(1) D-Ribulose 5-phosphate <=> D-Arabinose 5-phosphate. Reaction R01530.
(2) D-Arabinose 5-phosphate <=> 3-Deoxy-D-manno-octulosonate 8-phosphate. 3-Deoxy-D-manno-octulosonate 8-phosphate + Orthophosphate <=> Phosphoenolpyruvate + D-Arabinose 5-phosphate + H2O (R03254, EC 2.5.1.55). Catalysed by 2-dehydro-3-deoxyphosphooctonate aldolase (KDO 8-P synthase): kdsA (QYS47_31565).
(3) 3-Deoxy-D-manno-octulosonate 8-phosphate <=> 3-Deoxy-D-manno-octulosonate. Reaction R03350.
(4) 3-Deoxy-D-manno-octulosonate <=> CMP-3-deoxy-D-manno-octulosonate. CTP + 3-Deoxy-D-manno-octulosonate <=> Diphosphate + CMP-3-deoxy-D-manno-octulosonate (R03351, EC 2.7.7.38). Catalysed by 3-deoxy-manno-octulosonate cytidylyltransferase (CMP-KDO synthetase): kdsB (QYS47_18885).

[Lysine biosynthesis, DAP aminotransferase pathway, aspartate => lysine (module M00527, partly present)]
(1) L-Aspartate <=> 4-Phospho-L-aspartate. Reaction R00480.
(2) 4-Phospho-L-aspartate <=> L-Aspartate 4-semialdehyde. Reaction R02291.
(3) L-Aspartate 4-semialdehyde <=> (2S,4S)-4-Hydroxy-2,3,4,5-tetrahydrodipicolinate. L-Aspartate 4-semialdehyde + Pyruvate <=> (2S,4S)-4-Hydroxy-2,3,4,5-tetrahydrodipicolinate + H2O (R10147, EC 4.3.3.7). Catalysed by 4-hydroxy-tetrahydrodipicolinate synthase: dapA (QYS47_23230).
(4) (2S,4S)-4-Hydroxy-2,3,4,5-tetrahydrodipicolinate <=> 2,3,4,5-Tetrahydrodipicolinate. 2,3,4,5-Tetrahydrodipicolinate + NAD+ + H2O <=> (2S,4S)-4-Hydroxy-2,3,4,5-tetrahydrodipicolinate + NADH + H+ (R04198, EC 1.17.1.8). Catalysed by 4-hydroxy-tetrahydrodipicolinate reductase: dapB (QYS47_21245). Alternatively: 2,3,4,5-Tetrahydrodipicolinate + NADP+ + H2O <=> (2S,4S)-4-Hydroxy-2,3,4,5-tetrahydrodipicolinate + NADPH + H+ (R04199, EC 1.17.1.8). Catalysed by 4-hydroxy-tetrahydrodipicolinate reductase: dapB.
(5) 2,3,4,5-Tetrahydrodipicolinate <=> LL-2,6-Diaminoheptanedioate. Reaction R07613.
(6) LL-2,6-Diaminoheptanedioate <=> meso-2,6-Diaminoheptanedioate (R02735, EC 5.1.1.7). Catalysed by diaminopimelate epimerase: dapF (QYS47_09465).
(7) meso-2,6-Diaminoheptanedioate <=> L-Lysine. meso-2,6-Diaminoheptanedioate <=> L-Lysine + CO2 (R00451, EC 4.1.1.20). Catalysed by diaminopimelate decarboxylase: lysA (QYS47_10470).

[C5 isoprenoid biosynthesis, non-mevalonate pathway (module M00096, partly present)]
(1) D-Glyceraldehyde 3-phosphate + Pyruvate <=> 1-Deoxy-D-xylulose 5-phosphate. Pyruvate + D-Glyceraldehyde 3-phosphate <=> 1-Deoxy-D-xylulose 5-phosphate + CO2 (R05636, EC 2.2.1.7). Catalysed by 1-deoxy-D-xylulose-5-phosphate synthase: dxs (QYS47_19205).
(2) 1-Deoxy-D-xylulose 5-phosphate <=> 2-C-Methyl-D-erythritol 4-phosphate. Reaction R05688.
(3) 2-C-Methyl-D-erythritol 4-phosphate <=> 4-(Cytidine 5'-diphospho)-2-C-methyl-D-erythritol. Reaction R05633.
(4) 4-(Cytidine 5'-diphospho)-2-C-methyl-D-erythritol <=> 2-Phospho-4-(cytidine 5'-diphospho)-2-C-methyl-D-erythritol. 4-(Cytidine 5'-diphospho)-2-C-methyl-D-erythritol + ATP <=> 2-Phospho-4-(cytidine 5'-diphospho)-2-C-methyl-D-erythritol + ADP (R05634, EC 2.7.1.148). Catalysed by 4-diphosphocytidyl-2-C-methyl-D-erythritol kinase: ispE (QYS47_31910).
(5) 2-Phospho-4-(cytidine 5'-diphospho)-2-C-methyl-D-erythritol <=> 2-C-Methyl-D-erythritol 2,4-cyclodiphosphate. 2-Phospho-4-(cytidine 5'-diphospho)-2-C-methyl-D-erythritol <=> 2-C-Methyl-D-erythritol 2,4-cyclodiphosphate + CMP (R05637, EC 4.6.1.12). Catalysed by 2-C-methyl-D-erythritol 2,4-cyclodiphosphate synthase: ispF (QYS47_15920).
(6) 2-C-Methyl-D-erythritol 2,4-cyclodiphosphate <=> 1-Hydroxy-2-methyl-2-butenyl 4-diphosphate. 2-C-Methyl-D-erythritol 2,4-cyclodiphosphate + 2 Reduced ferredoxin <=> 1-Hydroxy-2-methyl-2-butenyl 4-diphosphate + H2O + 2 Oxidized ferredoxin (R08689, EC 1.17.7.1). Catalysed by (E)-4-hydroxy-3-methylbut-2-enyl-diphosphate synthase: ispG (QYS47_21705). Alternatively: 1-Hydroxy-2-methyl-2-butenyl 4-diphosphate + H2O + Oxidized flavodoxin <=> 2-C-Methyl-D-erythritol 2,4-cyclodiphosphate + Reduced flavodoxin (R10859, EC 1.17.7.3). Catalysed by (E)-4-hydroxy-3-methylbut-2-enyl-diphosphate synthase: ispG.
(7) 1-Hydroxy-2-methyl-2-butenyl 4-diphosphate <=> Isopentenyl diphosphate. Reaction R05884.
(8) Isopentenyl diphosphate <=> Dimethylallyl diphosphate. Reaction R01123.

[Shikimate pathway, phosphoenolpyruvate + erythrose-4P => chorismate (module M00022, partly present)]
(1) Phosphoenolpyruvate + D-Erythrose 4-phosphate <=> 2-Dehydro-3-deoxy-D-arabino-heptonate 7-phosphate. Phosphoenolpyruvate + D-Erythrose 4-phosphate + H2O <=> 2-Dehydro-3-deoxy-D-arabino-heptonate 7-phosphate + Orthophosphate (R01826, EC 2.5.1.54). Catalysed by 3-deoxy-7-phosphoheptulonate synthase: aroF (QYS47_06560).
(2) 2-Dehydro-3-deoxy-D-arabino-heptonate 7-phosphate <=> 3-Dehydroquinate. 2-Dehydro-3-deoxy-D-arabino-heptonate 7-phosphate <=> 3-Dehydroquinate + Orthophosphate (R03083, EC 4.2.3.4). Catalysed by 3-dehydroquinate synthase: aroB (QYS47_30780).
(3) 3-Dehydroquinate <=> 3-Dehydroshikimate. 3-Dehydroquinate <=> 3-Dehydroshikimate + H2O (R03084, EC 4.2.1.10). Catalysed by 3-dehydroquinate dehydratase II: aroQ (QYS47_01485).
(4) 3-Dehydroshikimate <=> Shikimate. Reaction R02413.
(5) Shikimate <=> Shikimate 3-phosphate. Reaction R02412.
(6) Shikimate 3-phosphate <=> 5-O-(1-Carboxyvinyl)-3-phosphoshikimate. Reaction R03460.
(7) 5-O-(1-Carboxyvinyl)-3-phosphoshikimate <=> Chorismate. 5-O-(1-Carboxyvinyl)-3-phosphoshikimate <=> Chorismate + Orthophosphate (R01714, EC 4.2.3.5). Catalysed by chorismate synthase: aroC (QYS47_16765).

[Guanine ribonucleotide biosynthesis, IMP => GDP,GTP (module M00050, partly present)]
(1) IMP <=> Xanthosine 5'-phosphate. IMP + NAD+ + H2O <=> Xanthosine 5'-phosphate + NADH + H+ (R01130, EC 1.1.1.205). Catalysed by IMP dehydrogenase: guaB (QYS47_13695).
(2) Xanthosine 5'-phosphate <=> GMP. ATP + Xanthosine 5'-phosphate + Ammonia <=> AMP + Diphosphate + GMP (R01230, EC 6.3.5.2). Catalysed by GMP synthase (glutamine-hydrolysing): guaA (QYS47_06400). Alternatively: ATP + Xanthosine 5'-phosphate + L-Glutamine + H2O <=> AMP + Diphosphate + GMP + L-Glutamate (R01231, EC 6.3.5.2). Catalysed by GMP synthase (glutamine-hydrolysing): guaA.
(3) GMP <=> GDP. ATP + GMP <=> ADP + GDP (R00332, EC 2.7.4.8). Catalysed by guanylate kinase: gmk (QYS47_16530).
(4) GDP <=> GTP. Reaction R00330.

[UDP-MurNAc biosynthesis, Fru-6P => UDP-MurNAc (module M00995, partly present)]
(1) D-Fructose 6-phosphate <=> D-Glucosamine 6-phosphate. L-Glutamine + D-Fructose 6-phosphate <=> L-Glutamate + D-Glucosamine 6-phosphate (R00768, EC 2.6.1.16). Catalysed by glutamine---fructose-6-phosphate transaminase (isomerizing): glmS (QYS47_15620).
(2) D-Glucosamine 6-phosphate <=> alpha-D-Glucosamine 1-phosphate. Reaction R02060.
(3) alpha-D-Glucosamine 1-phosphate <=> N-Acetyl-alpha-D-glucosamine 1-phosphate. Reaction R05332.
